Chloroalkane and chloroalkene degradation in Geobacillus sp. (strain Y412MC10)
Subsystem of Path2Models BMID000000141265, a genome-scale metabolic model of Geobacillus sp. (strain Y412MC10). It holds 7 reactions and 8 genes.
The model assigns no subsystems; reactions are grouped by the KEGG pathway of their KEGG reaction, so a group may be only a fragment of its pathway. Arrows are two-way because the pipeline did not curate directions.

1. R05351 (MNXR16035_i), EC 1.1.1.-
   H(+) + NADH(2-) + acetyl-CoA(4-) ⇌ CoA + oxirane + NAD(+)  (intracellular)
   Genes: GYMC10_1619

2. trans-3-Chloro-2-propene-1-ol:NAD+ oxidoreductase (MNXR15972_i), EC 1.1.1.1
   H(+) + NADH(2-) + trans-3-Chloroallyl aldehyde ⇌ 3-chloroprop-2-en-1-ol + NAD(+)  (intracellular)
   Genes: GYMC10_2063 or GYMC10_2482 or GYMC10_3212 or GYMC10_4710

3. cis-3-chloro-2-propene-1-ol:NAD+ oxidoreductase (MNXR15973_i), EC 1.1.1.1
   H(+) + NADH(2-) + cis-3-Chloroallyl aldehyde ⇌ cis-3-chloroprop-2-en-1-ol + NAD(+)  (intracellular)
   Genes: GYMC10_2063 or GYMC10_2482 or GYMC10_3212 or GYMC10_4710

4. Chloroacetaldehyde:NAD+ oxidoreductase (MNXR16009_i), EC 1.2.1.-, 1.2.1.3
   2 H(+) + NADH(2-) + chloroacetate ⇌ chloroacetaldehyde + H2O + NAD(+)  (intracellular)
   Genes: GYMC10_3269 or GYMC10_5434

5. R05237 (MNXR15975_i), EC 1.2.1.3
   H2O + trans-3-Chloroallyl aldehyde ⇌ 2 H(+) + 3-chloroacrylate  (intracellular)
   Genes: GYMC10_3269 or GYMC10_5434

6. R05238 (MNXR59811_i), EC 1.2.1.3
   H2O + cis-3-Chloroallyl aldehyde ⇌ 2 H(+) + cis-3-Chloroacrylic acid  (intracellular)
   Genes: GYMC10_3269 or GYMC10_5434

7. Chloroacetic acid halidohydrolase (MNXR9912_i), EC 3.8.1.10, 3.8.1.2, 3.8.1.3, 3.8.1.9
   H(+) + glycolate + Cl(-) ⇌ chloroacetate + H2O  (intracellular)
   Genes: GYMC10_3739

Genes: GYMC10_1619, GYMC10_2063, GYMC10_2482, GYMC10_3212, GYMC10_4710, GYMC10_3269, GYMC10_5434, GYMC10_3739